Lactobacillus plantarum strain FlyG20.1.4 (Tjmoutinho/Lactobacillus), a genome-scale metabolic model of Lactiplantibacillus plantarum: subsystems with one or two reactions
The model file names no subsystems; reactions are grouped by the subsystem or pathway that their identifiers have in BiGG, VMH, KEGG or MetaCyc, so a group may be only a fragment of its pathway.

- H2O + Isochorismate => Pyruvate + 2,3-Dihydroxy-2,3-dihydrobenzoate in the cytosol. Isochorismate pyruvate-hydrolase (EC 3.3.2.1), encoded by 1590_._608_._peg_._386.
Subsystem: Biosynthesis of siderophore group nonribosomal peptides

- H2O + NAD + trans-2-Methyl-5-isopropylhexa-2,5-dienal <=> NADH + 2 H+ + trans-2-Methyl-5-isopropylhexa-2,5-dienoic acid in the cytosol. trans-2-Methyl-5-isopropylhexa-2,5-dienal dehydrogenase (EC 1.2.1.-), encoded by 1590_._608_._peg_._3217.
- H2O + NAD + cis-2-Methyl-5-isopropylhexa-2,5-dienal <=> NADH + 2 H+ + cis-2-Methyl-5-isopropylhexa-2,5-dienoic acid in the cytosol. cis-2-Methyl-5-isopropylhexa-2,5-dienal dehydrogenase (EC 1.2.1.-), encoded by 1590_._608_._peg_._3217.
Subsystem: Limonene and pinene degradation

- S-Ribosylhomocysteine => Homocysteine + 4-5-dihydroxy-2-3-pentanedione in the cytosol. S-ribosylhomocysteine lyase (EC 4.4.1.21), encoded by 1590_._608_._peg_._1465.
Subsystem: S-adenosyl-L-methionine cycle I

- H2O + H+ + Guanosine <=> NH3 + Xanthosine in the cytosol. Guanosine aminohydrolase (EC 3.5.4.15), encoded by 1590_._608_._peg_._3233.
Subsystem: superpathway of purines degradation in plants

- Putrescine + Spermidine <=> 1,3-Propanediamine + Homospermidine in the cytosol. Spermidine:putrescine 4-aminobutyltransferase (propane-1,3-diamine-forming) (EC 2.5.1.44, 2.5.1.45), encoded by 1590_._608_._peg_._3050.
Subsystem: homospermidine biosynthesis

- H2O + PPi => 2 Phosphate + H+ in the cytosol. diphosphate phosphohydrolase (EC 3.6.1.1), encoded by 1590_._608_._peg_._218.
Subsystem: (aminomethyl)phosphonate degradation

- 2 Putrescine <=> NH3 + Homospermidine in the cytosol. Putrescine:putrescine 4-aminobutyltransferase (ammonia-forming) (EC 2.5.1.44), encoded by 1590_._608_._peg_._3050.
Subsystem: Tropane, piperidine and pyridine alkaloid biosynthesis

- D-Mucic acid => H2O + 5-Dehydro-4-deoxy-D-glucarate in the cytosol. galactarate hydro-lyase (5-dehydro-4-deoxy-D-glucarate-forming) (EC 4.2.1.42), encoded by 1590_._608_._peg_._1266 or 1590_._608_._peg_._1275 or 1590_._608_._peg_._1279.
- Phosphate + H+ + GDP-L-galactose <=> GDP + L-Galactose 1-phosphate in the cytosol. rxn07493 (EC 2.7.7.-, 2.7.7.69), encoded by 1590_._608_._peg_._187.
Subsystem: Ascorbate and aldarate metabolism

- NAD + 2-Deoxy-D-gluconate <=> NADH + H+ + 3-Dehydro-2-deoxy-D-gluconate in the cytosol. 2-deoxy-D-gluconate 3-dehydrogenase (EC 1.1.1.125), encoded by 1590_._608_._peg_._2599.
Subsystem: 2-deoxy-D-glucose 6-phosphate degradation

- H2O + Inositol 1-phosphate => Phosphate + L-Inositol in the cytosol. 1D-myo-Inositol 1-phosphate phosphohydrolase (EC 3.1.3.25), encoded by 1590_._608_._peg_._1842.
- H2O + Inositol 4-phosphate => Phosphate + L-Inositol in the cytosol. 1D-myo-Inositol 4-phosphate phosphohydrolase (EC 3.1.3.25), encoded by 1590_._608_._peg_._1842.
Subsystem: Inositol phosphate metabolism

- H2O + NAD + beta-Alanopine <=> NADH + Pyruvate + H+ + beta-Alanine in the cytosol. N-(D-1-carboxyethyl)-beta-alanine:NAD+ oxidoreductase (beta-alanine-forming) (EC 1.5.1.26), encoded by 1590_._608_._peg_._192.
Subsystem: pyruvate fermentation to opines

- H2O + 2 H+ + Citrulline <=> CO2 + NH3 + Ornithine in the cytosol. L-Citrulline N5-carbamoyldihydrolase (EC 3.5.1.20), encoded by 1590_._608_._peg_._2485 or 1590_._608_._peg_._2634 or 1590_._608_._peg_._3026 or 1590_._608_._peg_._3216.
Subsystem: L-proline biosynthesis II (from arginine)

- UDP-N-acetyl-D-mannosamine + Undecaprenyl diphospho N-acetyl-glucosamine <=> UDP + N-Acetyl-beta-D-mannosaminyl-1,4-N-acetyl-D- glucosaminyldiphosphoundecaprenol in the cytosol. UDP-N-acetyl-D-mannosamine:N-acetyl-beta-D-glucosaminyldiphosphoundecaprenol beta-1,4-N-acetylmannosaminyltransferase (EC 2.4.1.187), encoded by 1590_._608_._peg_._1317.
Subsystem: poly(ribitol phosphate) wall teichoic acid biosynthesis I (B. subtilis)

- 2 Sucrose <=> D-Glucose + 1F-beta-D-Fructosylsucrose in the cytosol. sucrose:sucrose 1'-beta-D-fructosyltransferase (EC 2.4.1.99), encoded by 1590_._608_._peg_._1318 or 1590_._608_._peg_._3170 or 1590_._608_._peg_._3171.
Subsystem: fructan biosynthesis

- Glycerol [cytosol] <=> Glycerol [extracellular]. glycerol transport in/out via diffusion reversible, encoded by 1590_._608_._peg_._1291 or 1590_._608_._peg_._1927 or 1590_._608_._peg_._2116 or 1590_._608_._peg_._2174 or 1590_._608_._peg_._2537.
Subsystem: glycerol degradation I

- ATP + Dephospho-CoA <=> Adenine + 2'-(5''-triphosphoribosyl)-3'-dephospho-CoA in the cytosol. ATP:3'-dephospho-CoA 5-triphosphoribosyltransferase (EC 2.4.2.52, 2.7.8.25), encoded by 1590_._608_._peg_._2774.
Subsystem: citrate lyase activation

- L-Arginine + Glyceraldehyde3-phosphate <=> Phosphate + H+ + L-N2-(2-Carboxyethyl)arginine in the cytosol. rxn03762 (EC 2.5.1.66), encoded by 1590_._608_._peg_._1806 or 1590_._608_._peg_._1807 or 1590_._608_._peg_._2762.
Subsystem: Clavulanic acid biosynthesis

- H2O + Acetyl-CoA + Acetoacetyl-CoA => CoA + H+ + HMG-CoA in the cytosol. acetyl-CoA:acetoacetyl-CoA C-acetyltransferase (thioester-hydrolysing, carboxymethyl-forming) (EC 2.3.3.10, 4.1.3.5), encoded by 1590_._608_._peg_._8.
Subsystem: Synthesis and degradation of ketone bodies

- 2 GSH + 15(S)-HPETE <=> H2O + Oxidized glutathione + 15(S)-HETE in the cytosol. Glutathione: 15-HPETE oxidoreductase (EC 1.11.1.9), encoded by 1590_._608_._peg_._2069.
- 2 GSH + 5(S)-HPETE <=> H2O + Oxidized glutathione + 5-HETE in the cytosol. Glutathione: 5-HPETE oxidoreductase (EC 1.11.1.9), encoded by 1590_._608_._peg_._2069.
Subsystem: Arachidonic acid metabolism

- CMP + 2 H+ + Plasmenylethanolamine <=> CDPethanolamine + 1-Alkenyl-2-acylglycerol in the cytosol. rxn07261 (EC 2.7.8.1), encoded by 1590_._608_._peg_._1216.
- CDPethanolamine + 1-Alkyl-2-acylglycerol <=> CMP + 2 H+ + 1-Alkyl-2-acylglycerophosphoethanolamine in the cytosol. CDPethanolamine:1-alkyl-2-acylglycerol ethanolaminephosphotransferase (EC 2.7.8.1), encoded by 1590_._608_._peg_._1216.
Subsystem: Ether lipid metabolism

- ATP + Lipoate <=> PPi + Lipoyl-AMP in the cytosol. ATP:lipoate adenylyltransferase (EC 2.7.7.63), encoded by 1590_._608_._peg_._3057 or 1590_._608_._peg_._3134.
Subsystem: Lipoic acid metabolism

- UDP-galactose + Undecaprenylphosphate <=> UMP + alpha-D-Galactosyl-diphosphoundecaprenol in the cytosol. UDP galactose:undecaprenyl-phosphate galactose phosphotransferase (EC 2.7.8.6), encoded by 1590_._608_._peg_._1079 or 1590_._608_._peg_._1270 or 1590_._608_._peg_._927.
Subsystem: succinoglycan biosynthesis

- H2O + NAD + 1-Hydroxy-2-naphthaldehyde <=> NADH + 2 H+ + 1-Hydroxy-2-naphthoate in the cytosol. rxn03921 (EC 1.2.1.-), encoded by 1590_._608_._peg_._3217.
- H2O + NAD + o-Formylbenzoic acid <=> NADH + 2 H+ + Phthalate in the cytosol. 2-formylbenzoate:NAD+ oxidoreductase (EC 1.2.1.78), encoded by 1590_._608_._peg_._3217.
Subsystem: Polycyclic aromatic hydrocarbon degradation

- NAD + trans-3-Chloro-2-propene-1-ol <=> NADH + H+ + 3-Chloroallyl aldehyde in the cytosol. trans-3-Chloro-2-propene-1-ol:NAD+ oxidoreductase (EC 1.1.1.1), encoded by 1590_._608_._peg_._1971 or 1590_._608_._peg_._2227 or 1590_._608_._peg_._2947 or 1590_._608_._peg_._381 or 1590_._608_._peg_._759.
- NAD + cis-3-Chloro-2-propene-1-ol <=> NADH + H+ + cis-3-Chloroallyl aldehyde in the cytosol. cis-3-Chloro-2-propene-1-ol:NAD+ oxidoreductase (EC 1.1.1.1), encoded by 1590_._608_._peg_._1971 or 1590_._608_._peg_._2227 or 1590_._608_._peg_._2947 or 1590_._608_._peg_._381 or 1590_._608_._peg_._759.
Subsystem: Chloroalkane and chloroalkene degradation

- S-Adenosyl-L-methionine + Apigenin <=> S-Adenosyl-homocysteine + H+ + Acacetin in the cytosol. S-Adenosyl-L-methionine:5,7,4'-trihydroxyflavone 4'-O-methyltransferase (EC 2.1.1.75), encoded by 1590_._608_._peg_._2338 or 1590_._608_._peg_._347.
Subsystem: Flavone and flavonol biosynthesis

- ACTN <=> (S)-Acetoin in the cytosol. (R)-Acetoin racemase (EC 5.1.2.4), encoded by 1590_._608_._peg_._419.
Subsystem: Butanoate metabolism

- Isopentenyldiphosphate + Farnesyldiphosphate => PPi + H+ + trans,trans,cis-Geranylgeranyl diphosphate in the cytosol. Farnesyl diphosphate:Isopentenyl diphosphate farnesyl cistransferase (EC 2.5.1.-), encoded by 1590_._608_._peg_._26.
Subsystem: rubber biosynthesis

- H2O + NADP + Nitrite <=> NADPH + H+ + Nitrate in the cytosol. nitrite:NADP+ oxidoreductase (EC 1.7.1.2, 1.7.1.3), encoded by 1590_._608_._peg_._2425.
Subsystem: Nitrogen metabolism

- DMAPP + Leachianone G <=> PPi + H+ + Sophoraflavanone G in the cytosol. dimethylallyl-diphosphate:leachianone-G 2''-dimethylallyltransferase (EC 2.5.1.71), encoded by 1590_._608_._peg_._461.
Subsystem: sophoraflavanone G biosynthesis

- NAD + Galactitol 1-phosphate <=> NADH + L-Tagatose 6-phosphate in the cytosol. galactitol-1-phosphate:NAD+ oxidoreductase (EC 1.1.1.251), encoded by 1590_._608_._peg_._2643.
Subsystem: galactitol degradation

- Phosphoenolpyruvate + Glycerone <=> Pyruvate + Glycerone-phosphate in the cytosol. Phosphoenolpyruvate:glycerone phosphotransferase (EC 2.7.1.121), encoded by 1590_._608_._peg_._2117 or 1590_._608_._peg_._2117 or 1590_._608_._peg_._2118 or (1590_._608_._peg_._2119 or 1590_._608_._peg_._2120).
Subsystem: glycerol degradation V

- NAD + 1-Alcohol <=> NADH + H+ + RCHO in the cytosol. primary_alcohol:NAD+ oxidoreductase (EC 1.1.1.1, 1.1.1.71), encoded by 1590_._608_._peg_._1971 or 1590_._608_._peg_._2227 or 1590_._608_._peg_._2947 or 1590_._608_._peg_._381 or 1590_._608_._peg_._759.
- 2 Acetyl-CoA => CoA + Acetoacetyl-CoA in the cytosol. Acetyl-CoA:acetyl-CoA C-acetyltransferase (EC 2.3.1.9), no gene assigned.
Subsystem: Fatty Acid Degradation

- NAD + 6-Phospho-D-gluconate <=> NADH + CO2 + D-Ribulose5-phosphate in the cytosol. rxn11040 (EC 1.1.1.343, 1.1.1.44), encoded by 1590_._608_._peg_._668 or 1590_._608_._peg_._908.
Subsystem: heterolactic fermentation

- ADP [cytosol] + Phosphate [cytosol] + 4 H+ [extracellular] <=> H2O [cytosol] + ATP [cytosol] + 3 H+ [cytosol]. F(1)-ATPase (EC 3.6.3.14, 7.1.2.2), encoded by 1590_._608_._peg_._2763 and 1590_._608_._peg_._2764 and 1590_._608_._peg_._2765 and 1590_._608_._peg_._2766.
Subsystem: ATP biosynthesis

- L-Alanine <=> D-Alanine in the cytosol. alanine racemase (EC 5.1.1.1), encoded by 1590_._608_._peg_._1778 or 1590_._608_._peg_._653.
- ATP + 2 D-Alanine => ADP + Phosphate + H+ + Ala-Ala in the cytosol. D-AlanineD-Alanine ligase (ADP-forming) (EC 6.3.2.4), no gene assigned.
Subsystem: D-Alanine metabolism

- L-Malate <=> H2O + Fumarate in the cytosol. (S)-malate hydro-lyase (fumarate-forming) (EC 4.2.1.2), encoded by 1590_._608_._peg_._2903 or 1590_._608_._peg_._2904.
Subsystem: Citrate cycle (TCA cycle)

- CTP + KDO => PPi + H+ + CMP-KDO in the cytosol. CTP:3-deoxy-D-manno-octulosonate cytidylyltransferase (EC 2.7.7.38), encoded by 1590_._608_._peg_._27.
Subsystem: Lipopolysaccharide biosynthesis

- D-Lactate + Ubiquinone-8 => Pyruvate + Ubiquinol-8 in the cytosol. D-lactate dehydrogenase (EC 1.1.-.-, 1.1.2.4, 1.1.5.-), encoded by 1590_._608_._peg_._1558 or 1590_._608_._peg_._18.
Subsystem: superpathway of methylglyoxal degradation

- NADH + H+ + Ubiquinone-8 => NAD + Ubiquinol-8 in the cytosol. dihydronicotinamide adenine dinucleotide-coenzyme Q reductase (EC 1.6.5.2, 1.6.5.3, 1.6.5.9), encoded by 1590_._608_._peg_._1988.
Subsystem: aerobic respiration I (cytochrome c)

- H2O + 2'-Hydroxybiphenyl-2-sulfinate <=> Sulfite + 2-Biphenylol in the cytosol. 2'-hydroxybiphenyl-2-sulfinate sulfohydrolase (EC 3.13.1.3), encoded by 1590_._608_._peg_._2095 or 1590_._608_._peg_._2098 or 1590_._608_._peg_._2113.
Subsystem: dibenzothiophene desulfurization

- H2O + 3-Ketolactose <=> beta-D-Glucose + 3-Keto-beta-D-galactose in the cytosol. 3-Ketolactose galactohydrolase (EC 3.2.1.23), encoded by 1590_._608_._peg_._2568.
Subsystem: lactose degradation II

- Violaxanthin <=> Neoxanthin in the cytosol. violaxanthin-neoxanthin isomerase (epoxide-opening) (EC 5.3.99.9), encoded by 1590_._608_._peg_._1344 or 1590_._608_._peg_._2334.
- 9'-cis-Neoxanthin <=> 9-cis-Violaxanthin in the cytosol. violaxanthin-neoxanthin isomerase (epoxide-opening) (EC 5.3.99.9), encoded by 1590_._608_._peg_._1344 or 1590_._608_._peg_._2334.
Subsystem: Carotenoid biosynthesis

- (Z)-Phenylacetaldehyde oxime <=> H2O + Benzyl cyanide in the cytosol. (Z)-phenylacetaldehyde-oxime hydro-lyase (EC 4.99.1.7), encoded by 1590_._608_._peg_._1778.
Subsystem: Cyanoamino acid metabolism

- Isopentenyldiphosphate + Geranylgeranyl diphosphate => PPi + H+ + pendp in the cytosol. geranylgeranyl-diphosphate:isopentenyl-diphosphate transtransferase (EC 2.5.1.81), encoded by 1590_._608_._peg_._998 or 1590_._608_._peg_._999.
Subsystem: ophiobolin F biosynthesis

- H2O + Palmitoyl-CoA <=> CoA + H+ + Palmitate in the cytosol. Palmitoyl-CoA hydrolase (EC 3.1.2.2, 3.1.2.22), encoded by 1590_._608_._peg_._2233.
Subsystem: Fatty acid elongation

- NADH + H+ + Chloral hydrate <=> H2O + NAD + Trichloroethanol in the cytosol. Trichloroethanol:NAD+ oxidoreductase (EC 1.1.1.1), encoded by 1590_._608_._peg_._1971 or 1590_._608_._peg_._2227 or 1590_._608_._peg_._2947 or 1590_._608_._peg_._381 or 1590_._608_._peg_._759.
Subsystem: Metabolism of xenobiotics by cytochrome P450

- CMP-N-acetylneuraminate + GM3 <=> CMP + H+ + GD3 in the cytosol. CMP-N-acetylneuraminate:alpha-N-acetylneuraminyl-2,3-beta-D-galactoside alpha-2,8-N-acetylneuraminyltransferase (EC 2.4.99.8), encoded by 1590_._608_._peg_._437.
- H2O + GM1 <=> Galactose + GM2 in the cytosol. D-Galactosyl-N-acetyl-D-galactosaminyl-(N-acetylneuraminyl)-D- galactosyl-D-glucosylceramide galactohydrolase (EC 3.2.1.23), encoded by 1590_._608_._peg_._2568.
Subsystem: Glycosphingolipid biosynthesis - ganglio series

- H+ + 4-Carboxymuconolactone => CO2 + 3-oxoadipate-enol-lactone in the cytosol. 4-Carboxymuconolactone carboxy-lyase (EC 4.1.1.44), encoded by 1590_._608_._peg_._778.
- H2O + NADP + CO2 + Quinol => NADPH + O2 + 2 H+ + 4-Hydroxybenzoate in the cytosol. 4-hydroxybenzoate,NADPH:oxygen oxidoreductase (1-hydroxylating, decarboxylating) (EC 1.14.13.64), no gene assigned.
Subsystem: Benzoate degradation

- Homocysteine + S-Methyl-L-methionine <=> 2 L-Methionine + H+ in the cytosol. S-methylmethionine homocysteine transmethylase (EC 2.1.1.10), encoded by 1590_._608_._peg_._488.
Subsystem: L-methionine salvage from L-homocysteine

- ATP + DMAPP <=> PPi + H+ + Isopentenyl-ATP in the cytosol. 2-Isopentenyl-diphosphate:ATP delta2-isopentenyltransferase (EC 2.5.1.-, 2.5.1.112), encoded by 1590_._608_._peg_._2447.
- ADP + DMAPP <=> PPi + H+ + Isopentenyl-ADP in the cytosol. 2-Isopentenyl-diphosphate:ADP delta2-isopentenyltransferase (EC 2.5.1.-, 2.5.1.112), encoded by 1590_._608_._peg_._2447.
Subsystem: Zeatin biosynthesis

- NADPH + H+ + N2-Acetyl-L-aminoadipyl-delta-phosphate => NADP + Phosphate + N2-Acetyl-L-aminoadipate semialdehyde in the cytosol. rxn04658 (EC 1.2.1.-), encoded by 1590_._608_._peg_._3217.
Subsystem: L-lysine biosynthesis V

- Farnesyldiphosphate <=> PPi + H+ + alpha-Farnesene in the cytosol. (2E,6E)-farnesyl-diphosphate lyase [(3E,6E)-alpha-farnesene-forming] (EC 4.2.3.46), encoded by 1590_._608_._peg_._41.
Subsystem: Sesquiterpenoid and triterpenoid biosynthesis

- PRPP + 5-FU <=> PPi + 5-Fluorouridine monophosphate in the cytosol. 5-fluorouridine monophosphate:diphosphate phospho-alpha-D-ribosyl-transferase (EC 2.4.2.10), encoded by 1590_._608_._peg_._3124 or 1590_._608_._peg_._3125.
- H2O + H+ + 5'-Deoxy-5-fluorocytidine <=> NH3 + Doxifluridine in the cytosol. 5'-deoxy-5-fluorocytidine aminohydrolase (EC 3.5.4.5), encoded by 1590_._608_._peg_._440.
Subsystem: Drug metabolism - other enzymes

- H2O + Acrylamide => NH3 + Acrylate in the cytosol. AMID5 (EC 3.5.1.4), encoded by 1590_._608_._peg_._1141.
Subsystem: Styrene degradation

- CO2 + 2-Oxobutyrate <=> H+ + Methyloxaloacetate in the cytosol. methyloxaloacetate carboxy-lyase (2-oxobutanoate-forming) (EC 4.1.1.3), encoded by 1590_._608_._peg_._313.
Subsystem: C5-Branched dibasic acid metabolism

- O2 + 2 p-hydroxyphenylpyruvate <=> 2 CO2 + 2 4-Hydroxyphenylacetate in the cytosol. 4-Hydroxyphenylpyruvate:oxygen oxidoreductase (decarboxylating) (EC 1.2.3.13), encoded by 1590_._608_._peg_._1537 or 1590_._608_._peg_._1539 or 1590_._608_._peg_._2671 or 1590_._608_._peg_._2673 or 1590_._608_._peg_._3046.
- NAD + 3,4-Dihydroxyphenylethyleneglycol <=> NADH + H+ + 3,4-Dihydroxymandelaldehyde in the cytosol. 3,4-Dihydroxyphenylethyleneglycol:NAD+ oxidoreductase (EC 1.1.1.1), encoded by 1590_._608_._peg_._1971 or 1590_._608_._peg_._2227 or 1590_._608_._peg_._2947 or 1590_._608_._peg_._381 or 1590_._608_._peg_._759.
Subsystem: Tyrosine metabolism

- ATP + Sedoheptulose7-phosphate <=> ADP + H+ + Sedoheptulose 1,7-bisphosphate in the cytosol. ATP:Sedoheptulose 7-phosphate 1-phosphotransferase (EC 2.7.1.11), encoded by 1590_._608_._peg_._163 or (1590_._608_._peg_._1686 or 1590_._608_._peg_._512).
Subsystem: sedoheptulose bisphosphate bypass

- NADP + D-glucose-6-phosphate <=> NADPH + H+ + 6-phospho-D-glucono-1-5-lactone in the cytosol. D-glucose-6-phosphate:NADP+ 1-oxidoreductase (EC 1.1.1.363, 1.1.1.49), encoded by 1590_._608_._peg_._3087.
Subsystem: pentose phosphate pathway (oxidative branch) I

- D-Arabinonate <=> H2O + 2-Dehydro-3-deoxy-D-xylonate in the cytosol. D-Arabinonate hydro-lyase (EC 4.2.1.5), encoded by 1590_._608_._peg_._2144.
Subsystem: superpathway of pentose and pentitol degradation

- NAD + CoA + 3MOP => NADH + CO2 + 2-Methylbutyryl-CoA in the cytosol. (S)-3-methyl-2-oxopentanoate:NAD+ 2-oxidoreductase (CoA-methylbutanoylating) (EC 1.2.1.-, 1.2.1.25), no gene assigned.
Subsystem: L-isoleucine degradation I

- NAD + CoA + 4MOP => NADH + CO2 + Isovaleryl-CoA in the cytosol. 4-methyl-2-oxopentanoate:NAD+ oxidoreductase (CoA-mehtylpropanoylating) (EC 1.2.1.25), no gene assigned.
Subsystem: L-leucine degradation I

- NADP + 2 PPi + H+ + Supraene => NADPH + 2 Farnesyldiphosphate in the cytosol. Squalene synthase (EC 2.5.1.21), no gene assigned.
Subsystem: superpathway of ergosterol biosynthesis I

- UDP-N-acetylglucosamine + Undecaprenylphosphate => UMP + Undecaprenyl diphospho N-acetyl-glucosamine in the cytosol. UDP-N-acetyl-D-glucosamine:undecaprenyl-phosphate N-acetyl-D-glucosamine phosphotransferase (EC 2.7.8.33), no gene assigned.
Subsystem: enterobacterial common antigen biosynthesis